One subsystem of iSS1393 (opencobra/cobratoolbox), a genome-scale metabolic model of Mus musculus: 80 reactions and 1 gene.

1. acetoacetate intracellular transport unknown mechanism
   Acetoacetate [cytosol] <=> Acetoacetate [peroxisome]

2. acetaldehyde peroxisomal diffusion
   Acetaldehyde [peroxisome] <=> Acetaldehyde [cytosol]

3. intracellular transport (peroxisome)
   acyl-dihydroxyacetone phosphate [cytosol] <=> acyl-dihydroxyacetone phosphate [peroxisome]

4. ADP transporter, peroxisomal
   ADP [cytosol] <=> ADP [peroxisome]

5. fatty acid intracellular transport
   adrenyl coenzyme A [cytosol] <=> adrenyl coenzyme A [peroxisome]

6. alkyl glycerol phosphate transport
   1-alkyldihydroxyacetone phosphate [cytosol] <=> 1-alkyldihydroxyacetone phosphate [peroxisome]

7. AKG transporter, peroxisome
   2-Oxoglutarate [cytosol] <=> 2-Oxoglutarate [peroxisome]

8. AMP transporter, peroxisome
   AMP [cytosol] <=> AMP [peroxisome]

9. fatty acid intracellular transport
   arachidyl coenzyme A [cytosol] <=> arachidyl coenzyme A [peroxisome]

10. fatty acid intracellular transport
   arachidonoyl-CoA(4-) [cytosol] <=> arachidonoyl-CoA(4-) [peroxisome]

11. D-aspartate transport, peroxisomal
   D-aspartate(1-) [peroxisome] <=> D-aspartate(1-) [cytosol]

12. ATP transporter, peroxisomal
   ATP(4-) [cytosol] <=> ATP(4-) [peroxisome]

13. fatty acid intracellular transport
   cervonyl coenzyme A [cytosol] <=> cervonyl coenzyme A [peroxisome]

14. fatty acid intracellular transport
   clupanodonyl CoA [cytosol] <=> clupanodonyl CoA [peroxisome]

15. CO2 peroxisomal transport
   CO2 [cytosol] <=> CO2 [peroxisome]

16. coenzyme A transport, peroxisomal
   Coenzyme A [cytosol] <=> Coenzyme A [peroxisome]

17. carnitine-propcarnitine carrier, peroxisomal
   L-Carnitine [cytosol] + propionyl-carnitine [peroxisome] => propionyl-carnitine [cytosol] + L-Carnitine [peroxisome]

18. carnitine-acetylcarnitine carrier, peroxisomal
   L-Carnitine [cytosol] + O-acetylcarnitine [peroxisome] => O-acetylcarnitine [cytosol] + L-Carnitine [peroxisome]

19. carnitine transport peroxisome to mitochondria
   4,8-dimethylnonanoyl carnitine [peroxisome] <=> 4,8-dimethylnonanoyl carnitine [mitochondrion]

20. fatty acid intracellular transport
   docosa-4,7,10,13,16-pentaenoyl coenzyme A [cytosol] <=> docosa-4,7,10,13,16-pentaenoyl coenzyme A [peroxisome]

21. bile acid intracellular transport
   glycochenodeoxycholate [peroxisome] <=> glycochenodeoxycholate [cytosol]

22. lipid, flip-flop intracellular transport
   3alpha,7alpha-Dihydroxy-5beta-cholestanate [mitochondrion] <=> 3alpha,7alpha-Dihydroxy-5beta-cholestanate [peroxisome]

23. ethanol reversible peroxisomal transport
   Ethanol [cytosol] <=> Ethanol [peroxisome]

24. FADH2 transporter, peroxisomal
   Flavin adenine dinucleotide reduced [cytosol] <=> Flavin adenine dinucleotide reduced [peroxisome]

25. FAD transporter, peroxisomal
   Flavin adenine dinucleotide oxidized [cytosol] <=> Flavin adenine dinucleotide oxidized [peroxisome]

26. formyl coa transport
   formyl-CoA(4-) [peroxisome] <=> formyl-CoA(4-) [cytosol]

27. lipid, flip-flop intracellular transport
   Farnesyl diphosphate [peroxisome] <=> Farnesyl diphosphate [cytosol]

28. lipid, flip-flop intracellular transport
   Farnesyl diphosphate [peroxisome] <=> Farnesyl diphosphate [endoplasmic reticulum]

29. bile acid intracellular transport
   glycocholate [peroxisome] <=> glycocholate [cytosol]

30. bile acid intracellular transport
   glycochenodeoxycholate [peroxisome] <=> glycochenodeoxycholate [cytosol]

31. glyoxylate transport, peroxisomal
   Glyoxylate [cytosol] <=> Glyoxylate [peroxisome]

32. glycolate transport into peroxisome
   Glycolate [cytosol] => Glycolate [peroxisome]

33. glycine passive transport to peroxisome
   Glycine [cytosol] <=> Glycine [peroxisome]

34. hydrogen peroxide peroxisomal transport via diffusion
   Hydrogen peroxide [cytosol] <=> Hydrogen peroxide [peroxisome]

35. H2O transport, peroxisomal
   H2O [cytosol] <=> H2O [peroxisome]

36. hdd2coa intracellular transport
   trans-Hexadec-2-enoyl-CoA [cytosol] <=> trans-Hexadec-2-enoyl-CoA [peroxisome]

37. fatty acid intracellular transport
   Hexacosanoyl-CoA (n-C26:0CoA) [cytosol] <=> Hexacosanoyl-CoA (n-C26:0CoA) [peroxisome]

38. Hydroxymethylglutaryl-CoA reversible peroxisomal transport
   Hydroxymethylglutaryl-CoA [cytosol] <=> Hydroxymethylglutaryl-CoA [peroxisome]

39. hydroxypyruate transport, peroxisomal
   Hydroxypyruvate [cytosol] <=> Hydroxypyruvate [peroxisome]

40. hypoxanthine diffusion in peroxisome
   Hypoxanthine [cytosol] => Hypoxanthine [peroxisome]

41. H transporter, peroxisome
   proton [cytosol] <=> proton [peroxisome]

42. IPDP intracellular transport
   Isopentenyl diphosphate [peroxisome] <=> Isopentenyl diphosphate [cytosol]

43. fatty acid intracellular transport
   lignocericyl coenzyme A [cytosol] <=> lignocericyl coenzyme A [peroxisome]

44. L-lysine transport, peroxisomal (irreversible)
   L-Lysine [cytosol] => L-Lysine [peroxisome]

45. NADH transporter, peroxisome
   Nicotinamide adenine dinucleotide - reduced [cytosol] => Nicotinamide adenine dinucleotide - reduced [peroxisome]

46. NADPH transporter, peroxisome
   Nicotinamide adenine dinucleotide phosphate - reduced [cytosol] => Nicotinamide adenine dinucleotide phosphate - reduced [peroxisome]

47. NADP transporter, peroxisome
   Nicotinamide adenine dinucleotide phosphate [peroxisome] => Nicotinamide adenine dinucleotide phosphate [cytosol]

48. NAD transporter, peroxisome
   Nicotinamide adenine dinucleotide - reduced [peroxisome] => Nicotinamide adenine dinucleotide - reduced [cytosol]

49. sodium transport via diffusion (perioxisome)
   Sodium [cytosol] <=> Sodium [peroxisome]

50. ammonia peroxisomal transport
   Ammonium [cytosol] <=> Ammonium [peroxisome]

51. fatty acid intracellular transport
   nervonyl coenzyme A [cytosol] <=> nervonyl coenzyme A [peroxisome]

52. superoxide anion transport via diffusion (peroxisome)
   Superoxide anion [cytosol] <=> Superoxide anion [peroxisome]

53. O2  transport, peroxisomal
   O2 [cytosol] <=> O2 [peroxisome]

54. fatty acid intracellular transport
   Octanoyl-CoA (n-C8:0CoA) [cytosol] <=> Octanoyl-CoA (n-C8:0CoA) [peroxisome]

55. fatty acid intracellular transport
   Octadecenoyl-CoA (n-C18:1CoA) [cytosol] <=> Octadecenoyl-CoA (n-C18:1CoA) [peroxisome]

56. oxalate transport out of peroxisome
   oxalate(2-) [peroxisome] => oxalate(2-) [cytosol]

57. Phosphate transporter, peroxisome
   hydrogenphosphate [cytosol] <=> hydrogenphosphate [peroxisome]

58. fatty acid intracellular transport
   Palmitoyl-CoA (n-C16:0CoA) [cytosol] <=> Palmitoyl-CoA (n-C16:0CoA) [peroxisome]

59. Diphosphate transporter, peroxisome
   Diphosphate [cytosol] <=> Diphosphate [peroxisome]

60. pristanal peroxisomal transport
   Pristanal c [peroxisome] <=> Pristanal c [cytosol]

61. pristcoa peroxisomal transport
   pristanoyl coa [peroxisome] <=> pristanoyl coa [cytosol]

62. prist peroxisomal transport
   pristanic acid [peroxisome] <=> pristanic acid [cytosol]

63. fatty acid intracellular transport
   R total [cytosol] <=> R total [peroxisome]

64. Sarcosine transport (peroxisomal)
   Sarcosine [cytosol] => Sarcosine [peroxisome]

65. Sterol carrier protein 2
   phytanoyl-CoA(4-) [cytosol] <=> phytanoyl-CoA(4-) [peroxisome]
   Genes: Scp2

66. Sterol carrier protein 2
   4,8 dimethylnonanoyl-CoA [cytosol] <=> 4,8 dimethylnonanoyl-CoA [peroxisome]
   Genes: Scp2

67. L-serine transport, peroxisomal
   L-Serine [cytosol] <=> L-Serine [peroxisome]

68. fatty acid intracellular transport
   Stearoyl-CoA (n-C18:0CoA) [cytosol] <=> Stearoyl-CoA (n-C18:0CoA) [peroxisome]

69. succinate transporter, peroxisome
   Succinate [cytosol] <=> Succinate [peroxisome]

70. bile acid intracellular transport
   taurocholic acid [peroxisome] <=> taurocholic acid [cytosol]

71. bile acid intracellular transport
   taurochenodeoxycholate [peroxisome] <=> taurochenodeoxycholate [cytosol]

72. fatty acid intracellular transport
   tetracosahexaenoyl coenzyme A [cytosol] <=> tetracosahexaenoyl coenzyme A [peroxisome]

73. fatty acid intracellular transport
   tetracosapentaenoyl coenzyme A, n-3 [cytosol] <=> tetracosapentaenoyl coenzyme A, n-3 [peroxisome]

74. fatty acid intracellular transport
   tetracosapentaenoyl coenzyme A, n-6 [cytosol] <=> tetracosapentaenoyl coenzyme A, n-6 [peroxisome]

75. fatty acid intracellular transport
   tetracosatetraenoyl coenzyme A [cytosol] <=> tetracosatetraenoyl coenzyme A [peroxisome]

76. lipid, flip-flop intracellular transport
   3alpha,7alpha,12alpha-Trihydroxy-5beta-cholestanoate [mitochondrion] <=> 3alpha,7alpha,12alpha-Trihydroxy-5beta-cholestanoate [peroxisome]

77. 2,3,4,5-Tetrahydropyridine-2-carboxylate transport, peroxisomal
   2,3,4,5-Tetrahydropyridine-2-carboxylate [cytosol] <=> 2,3,4,5-Tetrahydropyridine-2-carboxylate [peroxisome]

78. fatty acid intracellular transport
   timnodonyl coenzyme A [cytosol] <=> timnodonyl coenzyme A [peroxisome]

79. urate export from peroxisome
   Urate [peroxisome] => Urate [cytosol]

80. xanthine diffusion in peroxisome
   Xanthine [cytosol] => Xanthine [peroxisome]

Subsystem: Transport, Peroxisomal